A KEGG organism pathway
Organism: Burkholderia pseudomultivorans (Prokaryotes > Bacteria > Betaproteobacteria > Burkholderia) (part 3 of 11)
Derived from the reference map by orthology, which does not show that the pathway is active here.

Reaction sequence 18
6) dCDP <=> dCTP. ATP + dCDP <=> ADP + dCTP (R02326, EC 2.7.4.6). Catalysed by nucleoside-diphosphate kinase: WS57_27390.
7) New starting compound: UDP <=> dUDP. dUDP + Thioredoxin disulfide + H2O <=> Thioredoxin + UDP (R02018, EC 1.17.4.1). Catalysed by ribonucleoside-diphosphate reductase alpha chain: WS57_20425, WS57_24665; ribonucleoside-diphosphate reductase beta chain: WS57_20430.
8) dUDP <=> dUTP. ATP + dUDP <=> ADP + dUTP (R02331, EC 2.7.4.6). Catalysed by nucleoside-diphosphate kinase: WS57_27390.

Reaction sequence 19
1) L-Aspartate <=> Iminoaspartate. L-Aspartate + Oxygen <=> Iminoaspartate + Hydrogen peroxide (R00481, EC 1.4.3.16). Catalysed by L-aspartate oxidase: WS57_31310. Alternatively: L-Aspartate + NAD+ <=> Iminoaspartate + NADH + H+ (R07410, EC 1.4.1.21). Catalysed by aspartate dehydrogenase: WS57_04780. Alternatively: L-Aspartate + NADP+ <=> Iminoaspartate + NADPH + H+ (R07407, EC 1.4.1.21). Catalysed by aspartate dehydrogenase: WS57_04780.
2) Iminoaspartate <=> Quinolinate. Quinolinate + 2 H2O + Orthophosphate <=> Iminoaspartate + Glycerone phosphate (R04292, EC 2.5.1.72). Catalysed by quinolinate synthase: WS57_31320.
3) Quinolinate <=> Nicotinate D-ribonucleotide. Nicotinate D-ribonucleotide + Diphosphate + CO2 <=> Quinolinate + 5-Phospho-alpha-D-ribose 1-diphosphate (R03348, EC 2.4.2.19). Catalysed by nicotinate-nucleotide pyrophosphorylase (carboxylating): WS57_31315.
4) Nicotinate D-ribonucleotide <=> Deamino-NAD+. ATP + Nicotinate D-ribonucleotide <=> Diphosphate + Deamino-NAD+ (R03005, EC 2.7.7.1, 2.7.7.18). Catalysed by nicotinate-nucleotide adenylyltransferase: WS57_30295; bifunctional NMN adenylyltransferase/nudix hydrolase: WS57_03735.
5) Deamino-NAD+ <=> NAD+. ATP + Deamino-NAD+ + Ammonia <=> AMP + Diphosphate + NAD+ (R00189, EC 6.3.1.5). Catalysed by NAD+ synthase: WS57_01765. Alternatively: ATP + Deamino-NAD+ + L-Glutamine + H2O <=> AMP + Diphosphate + NAD+ + L-Glutamate (R00257, EC 6.3.5.1). Catalysed by NAD+ synthase (glutamine-hydrolysing): WS57_30800.

Reaction sequence 20
1) Benzoate <=> (1R,6S)-1,6-Dihydroxycyclohexa-2,4-diene-1-carboxylate. Benzoate + NADH + H+ + Oxygen <=> (1R,6S)-1,6-Dihydroxycyclohexa-2,4-diene-1-carboxylate + NAD+ (R05621, EC 1.14.12.10). Catalysed by benzoate/toluate 1,2-dioxygenase subunit alpha: WS57_00495; benzoate/toluate 1,2-dioxygenase subunit beta: WS57_00500; benzoate/toluate 1,2-dioxygenase reductase component: WS57_00505.
2) (1R,6S)-1,6-Dihydroxycyclohexa-2,4-diene-1-carboxylate <=> Catechol. (1R,6S)-1,6-Dihydroxycyclohexa-2,4-diene-1-carboxylate + NAD+ <=> Catechol + NADH + CO2 + H+ (R00813, EC 1.3.1.25). Catalysed by dihydroxycyclohexadiene carboxylate dehydrogenase: benD (WS57_00510).
3) New starting compound: Toluate <=> cis-1,2-Dihydroxy-4-methylcyclohexa-3,5-diene-1-carboxylate. Toluate + Oxygen + NADH + H+ <=> cis-1,2-Dihydroxy-4-methylcyclohexa-3,5-diene-1-carboxylate + NAD+ (R05290, EC 1.14.12.-). Catalysed by benzoate/toluate 1,2-dioxygenase subunit alpha: WS57_00495; benzoate/toluate 1,2-dioxygenase subunit beta: WS57_00500; benzoate/toluate 1,2-dioxygenase reductase component: WS57_00505.
4) cis-1,2-Dihydroxy-4-methylcyclohexa-3,5-diene-1-carboxylate <=> 4-Methylcatechol. cis-1,2-Dihydroxy-4-methylcyclohexa-3,5-diene-1-carboxylate + NAD+ <=> 4-Methylcatechol + CO2 + NADH + H+ (R05292, EC 1.3.1.67). Catalysed by dihydroxycyclohexadiene carboxylate dehydrogenase: benD.
5) New starting compound: o-Toluate <=> 1,2-Dihydroxy-6-methylcyclohexa-3,5-dienecarboxylate. o-Toluate + Oxygen + NADH + H+ <=> 1,2-Dihydroxy-6-methylcyclohexa-3,5-dienecarboxylate + NAD+ (R05428, EC 1.14.12.-). Catalysed by benzoate/toluate 1,2-dioxygenase subunit alpha: WS57_00495; benzoate/toluate 1,2-dioxygenase subunit beta: WS57_00500; benzoate/toluate 1,2-dioxygenase reductase component: WS57_00505.
6) 1,2-Dihydroxy-6-methylcyclohexa-3,5-dienecarboxylate <=> 2,3-Dihydroxytoluene. 1,2-Dihydroxy-6-methylcyclohexa-3,5-dienecarboxylate + NAD+ <=> 2,3-Dihydroxytoluene + NADH + CO2 + H+ (R05314, EC 1.3.1.68). Catalysed by dihydroxycyclohexadiene carboxylate dehydrogenase: benD.
7) New starting compound: m-Methylbenzoate <=> 1,6-Dihydroxy-5-methylcyclohexa-2,4-dienecarboxylate. m-Methylbenzoate + NADH + Oxygen + H+ <=> 1,6-Dihydroxy-5-methylcyclohexa-2,4-dienecarboxylate + NAD+ (R05665, EC 1.14.12.-). Catalysed by benzoate/toluate 1,2-dioxygenase subunit alpha: WS57_00495; benzoate/toluate 1,2-dioxygenase subunit beta: WS57_00500; benzoate/toluate 1,2-dioxygenase reductase component: WS57_00505.
8) 1,6-Dihydroxy-5-methylcyclohexa-2,4-dienecarboxylate <=> 2,3-Dihydroxytoluene. 1,6-Dihydroxy-5-methylcyclohexa-2,4-dienecarboxylate + NAD+ <=> 2,3-Dihydroxytoluene + CO2 + NADH + H+ (R05309, EC 1.3.1.-). Catalysed by dihydroxycyclohexadiene carboxylate dehydrogenase: benD.

Reaction sequence 21
1) GTP <=> Formamidopyrimidine nucleoside triphosphate. Reaction R00428 (WS57_12665, WS57_14440, WS57_01480, WS57_09500), as in step 1 of reaction sequence 5.
2) Formamidopyrimidine nucleoside triphosphate <=> 2,5-Diaminopyrimidine nucleoside triphosphate. Reaction R05046 (WS57_12665, WS57_14440, WS57_01480, WS57_09500), as in step 2 of reaction sequence 5.
3) 2,5-Diaminopyrimidine nucleoside triphosphate <=> 2,5-Diamino-6-(5'-triphosphoryl-3',4'-trihydroxy-2'-oxopentyl)-amino-4-oxopyrimidine. Reaction R05048 (WS57_12665, WS57_14440, WS57_01480, WS57_09500), as in step 3 of reaction sequence 5.
4) 2,5-Diamino-6-(5'-triphosphoryl-3',4'-trihydroxy-2'-oxopentyl)-amino-4-oxopyrimidine <=> 7,8-Dihydroneopterin 3'-triphosphate. Reaction R04639 (WS57_12665, WS57_14440, WS57_01480, WS57_09500), as in step 4 of reaction sequence 5.
5) 7,8-Dihydroneopterin 3'-triphosphate <=> 6-Carboxy-5,6,7,8-tetrahydropterin. 7,8-Dihydroneopterin 3'-triphosphate + H2O <=> 6-Carboxy-5,6,7,8-tetrahydropterin + Acetaldehyde + Triphosphate (R09959, EC 4.1.2.50). Catalysed by 6-pyruvoyltetrahydropterin/6-carboxytetrahydropterin synthase: WS57_01485, WS57_34405.
6) 6-Carboxy-5,6,7,8-tetrahydropterin <=> 7-Carboxy-7-carbaguanine. 6-Carboxy-5,6,7,8-tetrahydropterin <=> 7-Carboxy-7-carbaguanine + Ammonia (R10002, EC 4.3.99.3). Catalysed by 7-carboxy-7-deazaguanine synthase: WS57_34410.
7) 7-Carboxy-7-carbaguanine <=> 7-Cyano-7-carbaguanine. 2 ATP + Ammonia + 7-Carboxy-7-carbaguanine <=> 2 AMP + 2 Diphosphate + 7-Cyano-7-carbaguanine (R09978, EC 6.3.4.20). Catalysed by 7-cyano-7-deazaguanine synthase: WS57_34415.
8) 7-Cyano-7-carbaguanine <=> 7-Aminomethyl-7-carbaguanine. 7-Aminomethyl-7-carbaguanine + 2 NADP+ <=> 7-Cyano-7-carbaguanine + 2 NADPH + 2 H+ (R07605, EC 1.7.1.13). Catalysed by 7-cyano-7-deazaguanine reductase: WS57_32435.

Reaction sequence 22
1) Phosphoenolpyruvate + D-Erythrose 4-phosphate <=> 2-Dehydro-3-deoxy-D-arabino-heptonate 7-phosphate. Phosphoenolpyruvate + D-Erythrose 4-phosphate + H2O <=> 2-Dehydro-3-deoxy-D-arabino-heptonate 7-phosphate + Orthophosphate (R01826, EC 2.5.1.54). Catalysed by 3-deoxy-7-phosphoheptulonate synthase: WS57_00450, WS57_21110.
2) 2-Dehydro-3-deoxy-D-arabino-heptonate 7-phosphate <=> 3-Dehydroquinate. 2-Dehydro-3-deoxy-D-arabino-heptonate 7-phosphate <=> 3-Dehydroquinate + Orthophosphate (R03083, EC 4.2.3.4). Catalysed by 3-dehydroquinate synthase: WS57_19465.
3) 3-Dehydroquinate <=> 3-Dehydroshikimate. 3-Dehydroquinate <=> 3-Dehydroshikimate + H2O (R03084, EC 4.2.1.10). Catalysed by 3-dehydroquinate dehydratase II: WS57_00660, WS57_01605, WS57_20475.
4) 3-Dehydroshikimate <=> Shikimate. Shikimate + NADP+ <=> 3-Dehydroshikimate + NADPH + H+ (R02413, EC 1.1.1.25). Catalysed by shikimate dehydrogenase: aroE (WS57_00650), aroE (WS57_20505).
5) Shikimate <=> Shikimate 3-phosphate. ATP + Shikimate <=> ADP + Shikimate 3-phosphate (R02412, EC 2.7.1.71). Catalysed by shikimate kinase: WS57_19460.
6) Shikimate 3-phosphate <=> 5-O-(1-Carboxyvinyl)-3-phosphoshikimate. Phosphoenolpyruvate + Shikimate 3-phosphate <=> Orthophosphate + 5-O-(1-Carboxyvinyl)-3-phosphoshikimate (R03460, EC 2.5.1.19). Catalysed by 3-phosphoshikimate 1-carboxyvinyltransferase: WS57_22775.
7) 5-O-(1-Carboxyvinyl)-3-phosphoshikimate <=> Chorismate. 5-O-(1-Carboxyvinyl)-3-phosphoshikimate <=> Chorismate + Orthophosphate (R01714, EC 4.2.3.5). Catalysed by chorismate synthase: WS57_25795.

Reaction sequence 23 (genes listed for only part of it)
1) trans-Cinnamate <=> cis-3-(3-Carboxyethenyl)-3,5-cyclohexadiene-1,2-diol. trans-Cinnamate + Oxygen + NADH + H+ <=> cis-3-(3-Carboxyethenyl)-3,5-cyclohexadiene-1,2-diol + NAD+ (R06783, EC 1.14.12.19). Catalysed by 3-phenylpropionate/trans-cinnamate dioxygenase ferredoxin reductase component: WS57_04795; 3-phenylpropionate/trans-cinnamate dioxygenase ferredoxin component: WS57_04735.
2) cis-3-(3-Carboxyethenyl)-3,5-cyclohexadiene-1,2-diol <=> trans-2,3-Dihydroxycinnamate. Reaction R06785. No gene is listed for this step.
3) From the substrate of step 1: trans-Cinnamate <=> trans-3-Hydroxycinnamate. Reaction R06781. No gene is listed for this step.
4) trans-3-Hydroxycinnamate <=> trans-2,3-Dihydroxycinnamate. trans-3-Hydroxycinnamate + Oxygen + NADH + H+ <=> trans-2,3-Dihydroxycinnamate + H2O + NAD+ (R06787, EC 1.14.13.127). Catalysed by 3-(3-hydroxy-phenyl)propionate hydroxylase: WS57_02980, WS57_12795, WS57_21495, WS57_22605.
5) trans-2,3-Dihydroxycinnamate <=> 2-Hydroxy-6-ketononatrienedioate. trans-2,3-Dihydroxycinnamate + Oxygen <=> 2-Hydroxy-6-ketononatrienedioate (R06788, EC 1.13.11.16). Catalysed by 2,3-dihydroxyphenylpropionate 1,2-dioxygenase: mhpB (WS57_02985), mhpB (WS57_14600).
6) 2-Hydroxy-6-ketononatrienedioate <=> 2-Hydroxy-2,4-pentadienoate. 2-Hydroxy-6-ketononatrienedioate + H2O <=> 2-Hydroxy-2,4-pentadienoate + Fumarate (R06789, EC 3.7.1.14). Catalysed by 2-hydroxy-6-oxonona-2,4-dienedioate hydrolase: WS57_03010, WS57_12785, WS57_14640.
7) 2-Hydroxy-2,4-pentadienoate <=> 4-Hydroxy-2-oxopentanoate. Reaction R02601 (WS57_02990, WS57_12780, WS57_14615, WS57_06045, WS57_12165), as in step 5 of reaction sequence 3.
8) 4-Hydroxy-2-oxopentanoate <=> Acetaldehyde. Reaction R00750 (WS57_03000, WS57_12770, WS57_14625, WS57_06035, WS57_12155), as in step 6 of reaction sequence 3.
9) Acetaldehyde <=> Acetyl-CoA. Reaction R00228 (WS57_02995, WS57_12775, WS57_14620, WS57_06040, WS57_12160), as in step 7 of reaction sequence 3.

Reaction sequence 24
1) Betaine <=> N,N-Dimethylglycine. Betaine + NADH + H+ + Oxygen <=> N,N-Dimethylglycine + NAD+ + Formaldehyde + H2O (R13016, EC 1.14.13.251). Catalysed by glycine betaine monooxygenase A: WS57_02615; glycine betaine monooxygenase B: WS57_02620.
2) N,N-Dimethylglycine <=> Sarcosine. N,N-Dimethylglycine + 2 Oxidized ferredoxin + H2O <=> Sarcosine + Formaldehyde + 2 Reduced ferredoxin + 2 H+ (R13028, EC 1.5.7.3). Catalysed by N,N-dimethylglycine/sarcosine dehydrogenase: WS57_02595; N,N-dimethylglycine/sarcosine dehydrogenase ferredoxin subunit: WS57_02600; N,N-dimethylglycine/sarcosine catabolism electron transfer flavoprotein subunit alpha: WS57_02605; N,N-dimethylglycine/sarcosine catabolism electron transfer flavoprotein subunit beta: WS57_02610.
3) Sarcosine <=> Glycine. Sarcosine + H2O + Oxygen <=> Glycine + Formaldehyde + Hydrogen peroxide (R00610, EC 1.5.3.1). Catalysed by sarcosine oxidase, subunit alpha: WS57_02180; sarcosine oxidase, subunit beta: WS57_02170; sarcosine oxidase, subunit delta: WS57_02175; sarcosine oxidase, subunit gamma: WS57_02185. Alternatively: Sarcosine + Tetrahydrofolate + Oxygen <=> Glycine + 5,10-Methylenetetrahydrofolate + Hydrogen peroxide (R12967, EC 1.5.3.24). Catalysed by sarcosine oxidase, subunit alpha: WS57_02180; sarcosine oxidase, subunit beta: WS57_02170; sarcosine oxidase, subunit delta: WS57_02175; sarcosine oxidase, subunit gamma: WS57_02185. Alternatively: Sarcosine + 2 Oxidized ferredoxin + H2O <=> Glycine + Formaldehyde + 2 Reduced ferredoxin + 2 H+ (R13029, EC 1.5.7.3). Catalysed by N,N-dimethylglycine/sarcosine dehydrogenase: WS57_02595; N,N-dimethylglycine/sarcosine dehydrogenase ferredoxin subunit: WS57_02600; N,N-dimethylglycine/sarcosine catabolism electron transfer flavoprotein subunit alpha: WS57_02605; N,N-dimethylglycine/sarcosine catabolism electron transfer flavoprotein subunit beta: WS57_02610.
4) Glycine <=> L-Serine. 5,10-Methylenetetrahydrofolate + Glycine + H2O <=> Tetrahydrofolate + L-Serine (R00945, EC 2.1.2.1). Catalysed by glycine hydroxymethyltransferase: glyA (WS57_02580), glyA (WS57_12805), glyA (WS57_14260), glyA (WS57_21425).
5) L-Serine <=> Pyruvate. L-Serine <=> Pyruvate + Ammonia (R00220, EC 4.3.1.17, 4.3.1.19). Catalysed by L-serine dehydratase: WS57_02165, WS57_13670; threonine dehydratase: eutB (WS57_18505), WS57_28295, WS57_32430.

Reaction sequence 25
1) D-Fructose 6-phosphate <=> D-Glucosamine 6-phosphate. L-Glutamine + D-Fructose 6-phosphate <=> L-Glutamate + D-Glucosamine 6-phosphate (R00768, EC 2.6.1.16). Catalysed by glutamine---fructose-6-phosphate transaminase (isomerizing): WS57_07900, WS57_11390, WS57_32870, WS57_33710.
2) D-Glucosamine 6-phosphate <=> alpha-D-Glucosamine 1-phosphate. alpha-D-Glucosamine 1-phosphate <=> D-Glucosamine 6-phosphate (R02060, EC 5.4.2.10). Catalysed by phosphoglucosamine mutase: glmM (WS57_24210).
3) alpha-D-Glucosamine 1-phosphate <=> N-Acetyl-alpha-D-glucosamine 1-phosphate. Acetyl-CoA + alpha-D-Glucosamine 1-phosphate <=> CoA + N-Acetyl-alpha-D-glucosamine 1-phosphate (R05332, EC 2.3.1.157). Catalysed by bifunctional UDP-N-acetylglucosamine pyrophosphorylase / glucosamine-1-phosphate N-acetyltransferase: glmU (WS57_33705).
4) N-Acetyl-alpha-D-glucosamine 1-phosphate <=> UDP-N-acetyl-alpha-D-glucosamine. UTP + N-Acetyl-alpha-D-glucosamine 1-phosphate <=> Diphosphate + UDP-N-acetyl-alpha-D-glucosamine (R00416, EC 2.7.7.23). Catalysed by bifunctional UDP-N-acetylglucosamine pyrophosphorylase / glucosamine-1-phosphate N-acetyltransferase: glmU.
5) UDP-N-acetyl-alpha-D-glucosamine <=> UDP-N-acetyl-3-(1-carboxyvinyl)-D-glucosamine. Phosphoenolpyruvate + UDP-N-acetyl-alpha-D-glucosamine <=> UDP-N-acetyl-3-(1-carboxyvinyl)-D-glucosamine + Orthophosphate (R00660, EC 2.5.1.7). Catalysed by UDP-N-acetylglucosamine 1-carboxyvinyltransferase: WS57_06565, WS57_19615.
6) UDP-N-acetyl-3-(1-carboxyvinyl)-D-glucosamine <=> UDP-N-acetylmuramate. UDP-N-acetylmuramate + NAD+ <=> UDP-N-acetyl-3-(1-carboxyvinyl)-D-glucosamine + NADH + H+ (R03191, EC 1.3.1.98). Catalysed by UDP-N-acetylmuramate dehydrogenase: WS57_31555. Alternatively: UDP-N-acetylmuramate + NADP+ <=> UDP-N-acetyl-3-(1-carboxyvinyl)-D-glucosamine + NADPH + H+ (R03192, EC 1.3.1.98). Catalysed by UDP-N-acetylmuramate dehydrogenase: WS57_31555.

Reaction sequence 26
1) Chorismate <=> Anthranilate. Chorismate + Ammonia <=> Anthranilate + Pyruvate + H2O (R00985, EC 4.1.3.27). Catalysed by anthranilate synthase component I: WS57_20100; anthranilate synthase component II: WS57_20095. Alternatively: Chorismate + L-Glutamine <=> Anthranilate + Pyruvate + L-Glutamate (R00986, EC 4.1.3.27). Catalysed by anthranilate synthase component I: WS57_20100; anthranilate synthase component II: WS57_20095.
2) Anthranilate <=> N-(5-Phospho-D-ribosyl)anthranilate. N-(5-Phospho-D-ribosyl)anthranilate + Diphosphate <=> Anthranilate + 5-Phospho-alpha-D-ribose 1-diphosphate (R01073, EC 2.4.2.18). Catalysed by anthranilate phosphoribosyltransferase: trpD (WS57_20090).
3) N-(5-Phospho-D-ribosyl)anthranilate <=> 1-(2-Carboxyphenylamino)-1-deoxy-D-ribulose 5-phosphate (R03509, EC 5.3.1.24). Catalysed by phosphoribosylanthranilate isomerase: WS57_08820.
4) 1-(2-Carboxyphenylamino)-1-deoxy-D-ribulose 5-phosphate <=> Indoleglycerol phosphate. 1-(2-Carboxyphenylamino)-1-deoxy-D-ribulose 5-phosphate <=> Indoleglycerol phosphate + CO2 + H2O (R03508, EC 4.1.1.48). Catalysed by indole-3-glycerol phosphate synthase: trpC (WS57_20085).
5) Indoleglycerol phosphate <=> L-Tryptophan. L-Serine + Indoleglycerol phosphate <=> L-Tryptophan + D-Glyceraldehyde 3-phosphate + H2O (R02722, EC 4.2.1.20). Catalysed by tryptophan synthase alpha chain: WS57_08805; tryptophan synthase beta chain: WS57_08815.

Reaction sequence 27
1) L-Glutamate <=> N-Acetyl-L-glutamate. Acetyl-CoA + L-Glutamate <=> CoA + N-Acetyl-L-glutamate (R00259, EC 2.3.1.1). Catalysed by glutamate N-acetyltransferase / amino-acid N-acetyltransferase: argJ (WS57_20300); amino-acid N-acetyltransferase: WS57_29370.
2) N-Acetyl-L-glutamate <=> N-Acetyl-L-glutamate 5-phosphate. ATP + N-Acetyl-L-glutamate <=> ADP + N-Acetyl-L-glutamate 5-phosphate (R02649, EC 2.7.2.8). Catalysed by acetylglutamate kinase: WS57_34270.
3) N-Acetyl-L-glutamate 5-phosphate <=> N-Acetyl-L-glutamate 5-semialdehyde. N-Acetyl-L-glutamate 5-semialdehyde + Orthophosphate + NADP+ <=> N-Acetyl-L-glutamate 5-phosphate + NADPH + H+ (R03443, EC 1.2.1.38). Catalysed by N-acetyl-gamma-glutamyl-phosphate reductase: WS57_14090, WS57_17720.
4) N-Acetyl-L-glutamate 5-semialdehyde <=> N-Acetylornithine. N-Acetylornithine + 2-Oxoglutarate <=> N-Acetyl-L-glutamate 5-semialdehyde + L-Glutamate (R02283, EC 2.6.1.11). Catalysed by acetylornithine/N-succinyldiaminopimelate aminotransferase: argD.
5) N-Acetylornithine <=> L-Ornithine. N-Acetylornithine + H2O <=> Acetate + L-Ornithine (R00669, EC 3.5.1.16). Catalysed by acetylornithine deacetylase: WS57_15265, WS57_28290. Alternatively: N-Acetylornithine + L-Glutamate <=> L-Ornithine + N-Acetyl-L-glutamate (R02282, EC 2.3.1.35). Catalysed by glutamate N-acetyltransferase / amino-acid N-acetyltransferase: argJ.

Reaction sequence 28
1) Uracil <=> 5,6-Dihydrouracil. 5,6-Dihydrouracil + NAD+ <=> Uracil + NADH + H+ (R00977, EC 1.3.1.1). Catalysed by dihydropyrimidine dehydrogenase (NAD+) subunit PreT: WS57_14310; dihydropyrimidine dehydrogenase (NAD+) subunit PreA: WS57_14315.
2) 5,6-Dihydrouracil <=> 3-Ureidopropionate. 5,6-Dihydrouracil + H2O <=> 3-Ureidopropionate (R02269, EC 3.5.2.2). Catalysed by dihydropyrimidinase: WS57_00365, WS57_14325.
3) 3-Ureidopropionate <=> beta-Alanine. 3-Ureidopropionate + H2O <=> beta-Alanine + CO2 + Ammonia (R00905, EC 3.5.1.6). Catalysed by beta-ureidopropionase / N-carbamoyl-L-amino-acid hydrolase: WS57_02225, WS57_02390, WS57_07915, WS57_12385, WS57_14305, WS57_23950.
4) New starting compound: Thymine <=> (R)-5,6-Dihydrothymine. (R)-5,6-Dihydrothymine + NAD+ <=> Thymine + NADH + H+ (R11026, EC 1.3.1.1). Catalysed by dihydropyrimidine dehydrogenase (NAD+) subunit PreT: WS57_14310; dihydropyrimidine dehydrogenase (NAD+) subunit PreA: WS57_14315.
5) (R)-5,6-Dihydrothymine <=> (R)-3-Ureidoisobutyrate. (R)-5,6-Dihydrothymine + H2O <=> (R)-3-Ureidoisobutyrate (R03055, EC 3.5.2.2). Catalysed by dihydropyrimidinase: WS57_00365, WS57_14325.
6) (R)-3-Ureidoisobutyrate <=> (R)-3-Amino-2-methylpropanoate. (R)-3-Ureidoisobutyrate + H2O <=> (R)-3-Amino-2-methylpropanoate + CO2 + Ammonia (R04666, EC 3.5.1.6). Catalysed by beta-ureidopropionase / N-carbamoyl-L-amino-acid hydrolase: WS57_02225, WS57_02390, WS57_07915, WS57_12385, WS57_14305, WS57_23950.

Reaction sequence 29
1) Acetyl-CoA + Oxaloacetate <=> Citrate. Reaction R00351 (gltA, WS57_31455, WS57_00895), as in step 1 of reaction sequence 4.
2) Citrate <=> cis-Aconitate. Reaction R01325 (acnA, WS57_06105), as in step 2 of reaction sequence 4.
3) cis-Aconitate <=> Isocitrate. Reaction R01900 (acnA, WS57_06105), as in step 2 of reaction sequence 4.
4) Isocitrate <=> Glyoxylate. Isocitrate <=> Succinate + Glyoxylate (R00479, EC 4.1.3.1). Catalysed by isocitrate/methylisocitrate lyase: WS57_22295, WS57_28790.
5) Acetyl-CoA + Glyoxylate <=> (S)-Malate. (S)-Malate + CoA <=> Acetyl-CoA + H2O + Glyoxylate (R00472, EC 2.3.3.9). Catalysed by malate synthase: WS57_00175, WS57_28810.
6) (S)-Malate <=> Oxaloacetate. Reaction R00342 (WS57_08970), as in step 10 of reaction sequence 4.

Reaction sequence 30
1) L-Aspartate <=> 4-Phospho-L-aspartate. Reaction R00480 (WS57_28970), as in step 1 of reaction sequence 12.
2) 4-Phospho-L-aspartate <=> L-Aspartate 4-semialdehyde. Reaction R02291 (WS57_08835), as in step 2 of reaction sequence 12.
3) L-Aspartate 4-semialdehyde <=> L-Homoserine. L-Homoserine + NAD+ <=> L-Aspartate 4-semialdehyde + NADH + H+ (R01773, EC 1.1.1.3). Catalysed by homoserine dehydrogenase: WS57_27585. Alternatively: L-Homoserine + NADP+ <=> L-Aspartate 4-semialdehyde + NADPH + H+ (R01775, EC 1.1.1.3). Catalysed by homoserine dehydrogenase: WS57_27585.
4) L-Homoserine <=> O-Phospho-L-homoserine. ATP + L-Homoserine <=> ADP + O-Phospho-L-homoserine (R01771, EC 2.7.1.39). Catalysed by homoserine kinase type II: WS57_09570.
5) O-Phospho-L-homoserine <=> L-Threonine. O-Phospho-L-homoserine + H2O <=> L-Threonine + Orthophosphate (R01466, EC 4.2.3.1). Catalysed by threonine synthase: WS57_27580.

Reaction sequence 31
1) Xanthine <=> Urate. Xanthine + NAD+ + H2O <=> Urate + NADH + H+ (R02103, EC 1.17.1.4). Catalysed by xanthine dehydrogenase YagR molybdenum-binding subunit: WS57_33560; xanthine dehydrogenase YagS FAD-binding subunit: WS57_33565; xanthine dehydrogenase small subunit: WS57_21570; xanthine dehydrogenase large subunit: WS57_21575; xanthine dehydrogenase YagT iron-sulfur-binding subunit: WS57_33570.
2) Urate <=> 5-Hydroxyisourate. Urate + NADH + H+ + Oxygen <=> 5-Hydroxyisourate + NAD+ + H2O (R09514, EC 1.14.13.113). Catalysed by FAD-dependent urate hydroxylase: WS57_10830.
3) 5-Hydroxyisourate <=> 5-Hydroxy-2-oxo-4-ureido-2,5-dihydro-1H-imidazole-5-carboxylate. 5-Hydroxyisourate + H2O <=> 5-Hydroxy-2-oxo-4-ureido-2,5-dihydro-1H-imidazole-5-carboxylate (R06601, EC 3.5.2.17). Catalysed by 5-hydroxyisourate hydrolase: WS57_11900, WS57_11905, WS57_28355.
4) 5-Hydroxy-2-oxo-4-ureido-2,5-dihydro-1H-imidazole-5-carboxylate <=> (S)-Allantoin. 5-Hydroxy-2-oxo-4-ureido-2,5-dihydro-1H-imidazole-5-carboxylate <=> (S)-Allantoin + CO2 (R06604, EC 4.1.1.97). Catalysed by 2-oxo-4-hydroxy-4-carboxy-5-ureidoimidazoline decarboxylase: WS57_28375.
5) (S)-Allantoin <=> Allantoate. (S)-Allantoin + H2O <=> Allantoate (R02425, EC 3.5.2.5). Catalysed by allantoinase: WS57_28380.
6) Allantoate <=> Urea. Allantoate + H2O <=> (S)-Ureidoglycolate + Urea (R02422, EC 3.5.3.4). Catalysed by allantoicase: WS57_20655, WS57_28370.

Reaction sequence 32
1) Nicotinate <=> 6-Hydroxynicotinate. Nicotinate + H2O + 2 Ferricytochrome <=> 6-Hydroxynicotinate + 2 Ferrocytochrome + 2 H+ (R09473, EC 1.17.2.1). Catalysed by nicotinate dehydrogenase subunit A: WS57_08395, WS57_18195; nicotinate dehydrogenase subunit B: WS57_08390, WS57_08425, WS57_18200.
2) 6-Hydroxynicotinate <=> 2,5-Dihydroxypyridine. 6-Hydroxynicotinate + NADH + Oxygen + H+ <=> 2,5-Dihydroxypyridine + NAD+ + CO2 + H2O (R08764, EC 1.14.13.114). Catalysed by 6-hydroxynicotinate 3-monooxygenase: WS57_08400.
3) 2,5-Dihydroxypyridine <=> N-Formylmaleamic acid. 2,5-Dihydroxypyridine + Oxygen <=> N-Formylmaleamic acid (R09125, EC 1.13.11.9). Catalysed by 2,5-dihydroxypyridine 5,6-dioxygenase: WS57_08415.
4) N-Formylmaleamic acid <=> Maleamate. N-Formylmaleamic acid + H2O <=> Maleamate + Formate (R09126, EC 3.5.1.106). Catalysed by N-formylmaleamate deformylase: WS57_08410.
5) Maleamate <=> Maleic acid. Maleic acid + Ammonia <=> Maleamate + H2O (R03540, EC 3.5.1.107). Catalysed by maleamate amidohydrolase: WS57_08420.
6) Maleic acid <=> Fumarate (R01087, EC 5.2.1.1). Catalysed by maleate isomerase: WS57_00360, WS57_08405, WS57_17180.

Reaction sequence 33
1) UDP <=> dUDP. Reaction R02018 (WS57_20425, WS57_24665, WS57_20430), as in step 7 of reaction sequence 18.
2) dUDP <=> dUTP. Reaction R02331 (WS57_27390), as in step 8 of reaction sequence 18.
3) dUTP <=> dUMP. dUTP + H2O <=> dUMP + Diphosphate (R02100, EC 3.6.1.23). Catalysed by dUTP diphosphatase: WS57_31365.
4) dUMP <=> dTMP. dUMP + 5,10-Methylenetetrahydrofolate <=> Dihydrofolate + dTMP (R02101, EC 2.1.1.45). Catalysed by thymidylate synthase: thyA (WS57_22975).
5) dTMP <=> dTDP. ATP + dTMP <=> ADP + dTDP (R02094, EC 2.7.4.9). Catalysed by dTMP kinase: tmk (WS57_27780).
6) dTDP <=> dTTP. ATP + dTDP <=> ADP + dTTP (R02093, EC 2.7.4.6). Catalysed by nucleoside-diphosphate kinase: WS57_27390.

Reaction sequence 34 (genes listed for only part of it)
1) AMP <=> IMP. Reaction R00181. No gene is listed for this step.
2) IMP <=> Inosine. IMP + H2O <=> Inosine + Orthophosphate (R01126, EC 3.1.3.5). Catalysed by 5'/3'-nucleotidase: WS57_11800, WS57_27430.
3) From the substrate of step 1: AMP <=> Adenosine. AMP + H2O <=> Adenosine + Orthophosphate (R00183, EC 3.1.3.5). Catalysed by 5'/3'-nucleotidase: WS57_11800, WS57_27430.
4) Adenosine <=> Inosine. Adenosine + H2O <=> Inosine + Ammonia (R01560, EC 3.5.4.4). Catalysed by purine-nucleoside/S-methyl-5'-thioadenosine phosphorylase / adenosine deaminase: WS57_27270.
5) Inosine <=> Hypoxanthine. Inosine + Orthophosphate <=> Hypoxanthine + alpha-D-Ribose 1-phosphate (R01863, EC 2.4.2.1). Catalysed by purine-nucleoside/S-methyl-5'-thioadenosine phosphorylase / adenosine deaminase: WS57_27270; purine/pyrimidine-nucleoside phosphorylase: WS57_05365.
6) Hypoxanthine <=> Xanthine. Hypoxanthine + NAD+ + H2O <=> Xanthine + NADH + H+ (R01768, EC 1.17.1.4). Catalysed by xanthine dehydrogenase YagR molybdenum-binding subunit: WS57_33560; xanthine dehydrogenase YagS FAD-binding subunit: WS57_33565; xanthine dehydrogenase small subunit: WS57_21570; xanthine dehydrogenase large subunit: WS57_21575; xanthine dehydrogenase YagT iron-sulfur-binding subunit: WS57_33570.
7) Xanthine <=> Urate. Reaction R02103 (WS57_33560, WS57_33565, WS57_21570, WS57_21575, WS57_33570), as in step 1 of reaction sequence 31.

Reaction sequence 35
1) IMP <=> Xanthosine 5'-phosphate. IMP + NAD+ + H2O <=> Xanthosine 5'-phosphate + NADH + H+ (R01130, EC 1.1.1.205). Catalysed by IMP dehydrogenase: WS57_28505.
2) Xanthosine 5'-phosphate <=> GMP. ATP + Xanthosine 5'-phosphate + Ammonia <=> AMP + Diphosphate + GMP (R01230, EC 6.3.5.2). Catalysed by GMP synthase (glutamine-hydrolysing): WS57_13345, guaA (WS57_28495). Alternatively: ATP + Xanthosine 5'-phosphate + L-Glutamine + H2O <=> AMP + Diphosphate + GMP + L-Glutamate (R01231, EC 6.3.5.2). Catalysed by GMP synthase (glutamine-hydrolysing): WS57_13345, guaA.
3) GMP <=> GDP. ATP + GMP <=> ADP + GDP (R00332, EC 2.7.4.8). Catalysed by guanylate kinase: WS57_22525.
4) GDP <=> GTP. ATP + GDP <=> ADP + GTP (R00330, EC 2.7.4.6). Catalysed by nucleoside-diphosphate kinase: WS57_27390.

Reaction sequence 36
1) UMP <=> UDP. ATP + UMP <=> ADP + UDP (R00158, EC 2.7.4.22). Catalysed by uridylate kinase: WS57_28640.
2) UDP <=> UTP. ATP + UDP <=> ADP + UTP (R00156, EC 2.7.4.6). Catalysed by nucleoside-diphosphate kinase: WS57_27390.
3) UTP <=> CTP. ATP + UTP + Ammonia <=> ADP + Orthophosphate + CTP (R00571, EC 6.3.4.2). Catalysed by CTP synthase: pyrG (WS57_29130). Alternatively: ATP + UTP + L-Glutamine + H2O <=> ADP + Orthophosphate + CTP + L-Glutamate (R00573, EC 6.3.4.2). Catalysed by CTP synthase: pyrG.
4) CTP <=> CDP. ATP + CDP <=> ADP + CTP (R00570, EC 2.7.4.6). Catalysed by nucleoside-diphosphate kinase: WS57_27390.

Reaction sequence 37
1) Sedoheptulose 7-phosphate <=> D-glycero-beta-D-manno-Heptose 7-phosphate (R05645, EC 5.3.1.28). Catalysed by D-sedoheptulose 7-phosphate isomerase: WS57_13985.
2) D-glycero-beta-D-manno-Heptose 7-phosphate <=> D-glycero-beta-D-manno-Heptose 1,7-bisphosphate. ATP + D-glycero-beta-D-manno-Heptose 7-phosphate <=> ADP + D-glycero-beta-D-manno-Heptose 1,7-bisphosphate (R05646, EC 2.7.1.167). Catalysed by D-glycero-beta-D-manno-heptose-7-phosphate kinase: WS57_22810.
3) D-glycero-beta-D-manno-Heptose 1,7-bisphosphate <=> D-glycero-beta-D-manno-Heptose 1-phosphate. D-glycero-beta-D-manno-Heptose 1,7-bisphosphate + H2O <=> D-glycero-beta-D-manno-Heptose 1-phosphate + Orthophosphate (R05647, EC 3.1.3.82). Catalysed by D-glycero-D-manno-heptose 1,7-bisphosphate phosphatase: WS57_15435, WS57_32265.
4) D-glycero-beta-D-manno-Heptose 1-phosphate <=> ADP-D-glycero-beta-D-manno-heptose. ATP + D-glycero-beta-D-manno-Heptose 1-phosphate <=> Diphosphate + ADP-D-glycero-beta-D-manno-heptose (R05644, EC 2.7.7.70). Catalysed by D-glycero-beta-D-manno-heptose 1-phosphate adenylyltransferase: WS57_33300.
5) ADP-D-glycero-beta-D-manno-heptose <=> ADP-L-glycero-beta-D-manno-heptose (R05176, EC 5.1.3.20). Catalysed by ADP-L-glycero-D-manno-heptose 6-epimerase: WS57_22815.

Reaction sequence 38
1) L-Tyrosine <=> 3-(4-Hydroxyphenyl)pyruvate. L-Tyrosine + 2-Oxoglutarate <=> 3-(4-Hydroxyphenyl)pyruvate + L-Glutamate (R00734, EC 2.6.1.57, 2.6.1.9). Catalysed by histidinol-phosphate aminotransferase: WS57_17220, WS57_19630, WS57_32785; aromatic-amino-acid transaminase: WS57_06765, WS57_29415, WS57_29830.

The pathway described above: Metabolic pathways - Burkholderia pseudomultivorans
KEGG pathway bpsl01100
